De Novo Triacylglycerol Biosynthesis TG(10:0/a-21:0/17:0) (SMP0032014, PW032913)

Organism: Homo sapiens
Category: Metabolite Pathway / Metabolic

Summary
A triglyceride (TG, triacylglycerol, TAG, or triacylglyceride) is an ester derived from glycerol and three fatty acids. Triglycerides are the main constituents of body fat in humans and other animals, as well as vegetable fat. They are also present in the blood to enable the bidirectional transference of adipose fat and blood glucose from the liver, and are a major component of human skin oils. (Wikipedia) De novo biosynthesis of triglycerides is also known as the phosphatidic acid pathway, and it is mainly associated with the liver and adipose tissue. All membrane-localized enzymes are coloured dark green in the image. First, dihydroxyacetone phosphate (or glycerone phosphate) from glycolysis is used by the cytosolic enzyme glycerol-3-phosphate dehydrogenase [NAD(+)] to synthesize sn-glycerol 3-phosphate. Second, the mitochondrial outer membrane enzyme glycerol-3-phosphate acyltransferase esterifies an acyl-group to the sn-1 position of sn-glycerol 3-phosphate to form 1-acyl-sn-glycerol 3-phosphate (lysophosphatidic acid or LPA). The next three steps are localized to the endoplasmic reticulum membrane. The enzyme 1-acyl-sn-glycerol-3-phosphate acyltransferase converts LPA into phosphatidic acid (1,2-diacyl-sn-glycerol 3-phosphate) by esterifying an acyl-group to the sn-2 position of the glycerol backbone. Next, magnesium-dependent phosphatidate phosphatase catalyzes the conversion of phosphatidic acid into diacylglycerol. Last, the enzyme diacylglycerol O-acyltransferase synthesizes triacylglycerol from diacylglycerol and a fatty acyl-CoA.

Proteins
Glycerol-3-phosphate acyltransferase 1, mitochondrial (GPAM, Q9HCL2); Glycerol-3-phosphate dehydrogenase [NAD(+)], cytoplasmic (GPD1, P21695); 1-acyl-sn-glycerol-3-phosphate acyltransferase alpha (AGPAT1, Q99943); Diacylglycerol O-acyltransferase 1 (DGAT1, O75907); Phosphatidate phosphatase LPIN1 (LPIN1, Q14693)

Metabolites
Anteisoheneicosanoyl-CoA; Coenzyme A; DG(10:0/a-21:0/0:0); Decanoyl-CoA; Dihydroxyacetone phosphate; Glycerol 3-phosphate; Heptadecanoyl-CoA; Hydrogen Ion; LPA(10:0/0:0); NAD; NADH; PA(10:0/a-21:0); Phosphate; TG(10:0/a-21:0/17:0); Water

Reactions and transport
1. NADH + Dihydroxyacetone phosphate + Hydrogen Ion => NAD + Glycerol 3-phosphate; catalysed by Glycerol-3-phosphate dehydrogenase [NAD(+)], cytoplasmic (GPD1)
2. Decanoyl-CoA + Glycerol 3-phosphate => Coenzyme A + LPA(10:0/0:0); catalysed by Glycerol-3-phosphate acyltransferase 1, mitochondrial (GPAM)
3. Anteisoheneicosanoyl-CoA + LPA(10:0/0:0) => Coenzyme A + PA(10:0/a-21:0); catalysed by 1-acyl-sn-glycerol-3-phosphate acyltransferase alpha (AGPAT1)
4. Water + PA(10:0/a-21:0) => DG(10:0/a-21:0/0:0) + Phosphate; catalysed by Phosphatidate phosphatase LPIN1 (LPIN1)
5. Heptadecanoyl-CoA + DG(10:0/a-21:0/0:0) => Coenzyme A + TG(10:0/a-21:0/17:0); catalysed by Diacylglycerol O-acyltransferase 1 (DGAT1)

Linked pathways
Glycolysis via Dihydroxyacetone phosphate

References
PMID 18238778, PMID 21873652, PMID 16214399, PMID 8944226, PMID 24549054, PMID 7772607, PMID 14702039, PMID 17974005